Reactions with no subsystem in an organism or community that the file does not name (part 5 of 10)
Subsystem of Mergem of model_cgriseus translated to metanetx (mergem v1.1.0) (natJimenez/eukaryo_methods), a genome-scale metabolic model of an organism or community that the file does not name. It holds 1191 reactions and 1516 genes.

490. 1-Phosphatidyl-D-myo-inositol + H2O <=> 2-Acyl-sn-glycero-3-phospho-1D-myo-inositol + Fatty acid (R12795__vacu), EC 3.1.1.118
   1-Phosphatidyl-D-myo-inositol + H2O ⇌ Fatty acid + 2-Acyl-sn-glycero-3-phospho-1D-myo-inositol  (vacuole)
   Genes: EGV94663_1 or EGW01220_1
   KEGG R12795

491. Phosphatidate + H2O <=> 2-Acyl-sn-glycerol 3-phosphate + Fatty acid (R12796__vacu), EC 3.1.1.118
   H2O + Phosphatidate ⇌ Fatty acid + 2-Acyl-sn-glycerol 3-phosphate  (vacuole)
   Genes: EGW01220_1 or EGV94663_1
   KEGG R12796

492. 1-Acyl-sn-glycero-3-phosphoserine + H2O <=> Glycerophosphoserine + Fatty acid (R12537__vacu), EC 3.1.1.111
   H2O + 1-Acyl-sn-glycero-3-phosphoserine ⇌ Fatty acid + Glycerophosphoserine  (vacuole)
   Genes: EGW01220_1 or EGV94663_1
   KEGG R12537

493. ITP + D-Mannose <=> IDP + D-Mannose 6-phosphate (R01327__nucl), EC 2.7.1.1
   ITP + D-Mannose ⇌ D-Mannose 6-phosphate + IDP  (nuclear)
   Genes: EGW02420_1 or EGV93783_1 or EGV96489_1 or EGW08626_1 or EGV96340_1 or EGV93784_1
   KEGG R01327

494. ITP + D-Hexose <=> IDP + D-Hexose 6-phosphate (R02849__nucl), EC 2.7.1.1
   ITP + D-Hexose ⇌ D-Hexose 6-phosphate + IDP  (nuclear)
   Genes: EGV96489_1 or EGW08626_1 or EGV96340_1 or EGV93783_1 or EGV93784_1 or EGW02420_1
   KEGG R02849

495. ITP + D-Fructose <=> IDP + D-Fructose 6-phosphate (R00876__nucl), EC 2.7.1.1
   ITP + D-Fructose ⇌ D-Fructose 6-phosphate + IDP  (nuclear)
   Genes: EGV96489_1 or EGV93784_1 or EGV93783_1 or EGV96340_1 or EGW02420_1 or EGW08626_1
   KEGG R00876

496. ITP + D-Glucosamine <=> IDP + D-Glucosamine 6-phosphate (R01964__nucl), EC 2.7.1.1
   ITP + D-Glucosamine ⇌ D-Glucosamine 6-phosphate + IDP  (nuclear)
   Genes: EGW02420_1 or EGV96340_1 or EGV93784_1 or EGV93783_1 or EGV96489_1 or EGW08626_1
   KEGG R01964

497. ITP + D-Glucose <=> IDP + D-Glucose 6-phosphate (R00725__nucl), EC 2.7.1.1
   ITP + D-Glucose ⇌ D-Glucose 6-phosphate + IDP  (nuclear)
   Genes: EGV93784_1 or EGW02420_1 or EGV96340_1 or EGW08626_1 or EGV93783_1 or EGV96489_1
   KEGG R00725

498. ITP + D-Sorbitol <=> IDP + Sorbitol 6-phosphate (R02867__nucl), EC 2.7.1.1
   ITP + D-Sorbitol ⇌ Sorbitol 6-phosphate + IDP  (nuclear)
   Genes: EGV96489_1 or EGV93784_1 or EGW08626_1 or EGV93783_1 or EGV96340_1 or EGW02420_1
   KEGG R02867

499. ATP + D-Sorbitol <=> ADP + Sorbitol 6-phosphate (R02865__nucl), EC 2.7.1.1
   ATP + D-Sorbitol ⇌ ADP + Sorbitol 6-phosphate  (nuclear)
   Genes: EGV93783_1 or EGV96340_1 or EGV96489_1 or EGW02420_1 or EGV93784_1 or EGW08626_1
   KEGG R02865

500. dATP + D-Sorbitol <=> dADP + Sorbitol 6-phosphate (R02868__nucl), EC 2.7.1.1
   dATP + D-Sorbitol ⇌ dADP + Sorbitol 6-phosphate  (nuclear)
   Genes: EGV93783_1 or EGW02420_1 or EGV93784_1 or EGW08626_1 or EGV96489_1 or EGV96340_1
   KEGG R02868

501. dATP + D-Hexose <=> dADP + D-Hexose 6-phosphate (R02850__nucl), EC 2.7.1.1
   dATP + D-Hexose ⇌ D-Hexose 6-phosphate + dADP  (nuclear)
   Genes: EGW08626_1 or EGV93784_1 or EGV93783_1 or EGV96489_1 or EGW02420_1 or EGV96340_1
   KEGG R02850

502. dATP + D-Mannose <=> dADP + D-Mannose 6-phosphate (R01330__nucl), EC 2.7.1.1
   dATP + D-Mannose ⇌ D-Mannose 6-phosphate + dADP  (nuclear)
   Genes: EGV96340_1 or EGW02420_1 or EGV93784_1 or EGW08626_1 or EGV93783_1 or EGV96489_1
   KEGG R01330

503. dATP + D-Glucose <=> dADP + D-Glucose 6-phosphate (R01139__nucl), EC 2.7.1.1
   dATP + D-Glucose ⇌ dADP + D-Glucose 6-phosphate  (nuclear)
   Genes: EGW02420_1 or EGV93783_1 or EGW08626_1 or EGV96489_1 or EGV96340_1 or EGV93784_1
   KEGG R01139

504. dATP + D-Glucosamine <=> dADP + D-Glucosamine 6-phosphate (R01965__nucl), EC 2.7.1.1
   dATP + D-Glucosamine ⇌ D-Glucosamine 6-phosphate + dADP  (nuclear)
   Genes: EGW02420_1 or EGW08626_1 or EGV93784_1 or EGV96489_1 or EGV96340_1 or EGV93783_1
   KEGG R01965

505. dATP + D-Fructose <=> dADP + D-Fructose 6-phosphate (R01140__nucl), EC 2.7.1.1
   dATP + D-Fructose ⇌ D-Fructose 6-phosphate + dADP  (nuclear)
   Genes: EGW08626_1 or EGV96489_1 or EGW02420_1 or EGV93783_1 or EGV93784_1 or EGV96340_1
   KEGG R01140

506. D-Glucose 6-phosphate <=> D-Fructose 6-phosphate (R00771__nucl), EC 5.3.1.9
   D-Glucose 6-phosphate ⇌ D-Fructose 6-phosphate  (nuclear)
   Genes: EGW02652_1
   KEGG R00771

507. ATP + D-Fructose <=> ADP + D-Fructose 6-phosphate (R00760__nucl), EC 2.7.1.1
   ATP + D-Fructose ⇌ ADP + D-Fructose 6-phosphate  (nuclear)
   Genes: EGV93783_1 or EGW02420_1 or EGV96340_1 or EGW08626_1 or EGV96489_1 or EGV93784_1
   KEGG R00760

508. beta-D-Fructose 2,6-bisphosphate + H2O <=> D-Fructose 6-phosphate + Orthophosphate (R00763__nucl), EC 3.1.3.46
   H2O + beta-D-Fructose 2,6-bisphosphate ⇌ D-Fructose 6-phosphate + Orthophosphate  (nuclear)
   Genes: EGW02315_1 or EGV92135_1 or EGV98498_1 or EGW00959_1 or I79_000011
   KEGG R00763

509. ATP + D-Hexose <=> ADP + D-Hexose 6-phosphate (R02848__nucl), EC 2.7.1.1
   ATP + D-Hexose ⇌ ADP + D-Hexose 6-phosphate  (nuclear)
   Genes: EGV93784_1 or EGW02420_1 or EGW08626_1 or EGV93783_1 or EGV96489_1 or EGV96340_1
   KEGG R02848

510. ATP + Acylglycerol <=> ADP + Acyl-sn-glycerol 3-phosphate (R03754__cytop)
   Acylglycerol + ATP ⇌ ADP + Acyl-sn-glycerol 3-phosphate  (cytoplasmic)
   KEGG R03754

511. Very-long-chain (3R)-3-hydroxyacyl-CoA <=> Very-long-chain trans-2,3-dehydroacyl-CoA + H2O (R10827__cytop), EC 4.2.1.134
   Very-long-chain (3R)-3-hydroxyacyl-CoA ⇌ H2O + Very-long-chain trans-2,3-dehydroacyl-CoA  (cytoplasmic)
   Genes: EGW10974_1 or I79_000662 or EGW02053_1 or EGV95887_1
   KEGG R10827

512. Very-long-chain acyl-CoA + NADP+ <=> Very-long-chain trans-2,3-dehydroacyl-CoA + NADPH + H+ (R10828__cytop), EC 1.3.1.93
   Very-long-chain acyl-CoA + NADP+ ⇌ NADPH + H+ + Very-long-chain trans-2,3-dehydroacyl-CoA  (cytoplasmic)
   Genes: EGW00658_1
   KEGG R10828

513. ATP + L-Selenomethionine + H2O <=> Orthophosphate + Diphosphate + Se-Adenosylselenomethionine (R04771__cytop), EC 2.5.1.6
   L-Selenomethionine + ATP + H2O ⇌ Diphosphate + Orthophosphate + Se-Adenosylselenomethionine  (cytoplasmic)
   Genes: EGV95145_1 or EGV93195_1
   KEGG R04771

514. GTP + (5')ppPur-mRNA <=> Diphosphate + G(5')pppPur-mRNA (R03828__cytop)
   (5')ppPur-mRNA + GTP ⇌ Diphosphate + G(5')pppPur-mRNA  (cytoplasmic)
   KEGG R03828

515. 3-O-[N-Acetyl-beta-D-glucosaminyl-(1->4)-alpha-D-mannosyl]-L-threonyl-[protein] + UDP-N-acetyl-D-galactosamine <=> 3-O-[N-Acetyl-beta-D-galactosaminyl-(1->3)-N-acetyl-beta-D-glucosaminyl-(1->4)-alpha-D-mannosyl]-L-threonyl-[protein] + UDP (R10620__extr), EC 2.4.1.313
   UDP-N-acetyl-D-galactosamine + 3-O-[N-Acetyl-beta-D-glucosaminyl-(1->4)-alpha-D-mannosyl]-L-threonyl-[protein] ⇌ 3-O-[N-Acetyl-beta-D-galactosaminyl-(1->3)-N-acetyl-beta-D-glucosaminyl-(1->4)-alpha-D-mannosyl]-L-threonyl-[protein] + UDP  (extracellular)
   Genes: EGW00898_1
   KEGG R10620

516. L-Amino acid + H2O + Oxygen <=> 2-Oxo acid + Ammonia + Hydrogen peroxide (R01259__extr), EC 1.4.3.2
   Oxygen + L-Amino acid + H2O ⇌ Ammonia + Hydrogen peroxide + 2-Oxo acid  (extracellular)
   Genes: EGW15000_1 or EGW08146_1 or EGW13431_1 or EGW13432_1
   KEGG R01259

517. alpha-Amino acid + H2O + Oxygen <=> 2-Oxo acid + Ammonia + Hydrogen peroxide (R06124__extr), EC 1.4.3.2
   alpha-Amino acid + Oxygen + H2O ⇌ Ammonia + Hydrogen peroxide + 2-Oxo acid  (extracellular)
   Genes: EGW13432_1 or EGW15000_1 or EGW08146_1 or EGW13431_1
   KEGG R06124

518. 5'-Ribonucleotide + H2O <=> Ribonucleoside + Orthophosphate (R07297__cytop), EC 3.1.3.5
   5'-Ribonucleotide + H2O ⇌ Ribonucleoside + Orthophosphate  (cytoplasmic)
   Genes: EGW10956_1 or EGW02737_1 or EGV91639_1 or I79_000898 or EGW08024_1 or EGV92579_1
   KEGG R07297

519. 2-Hydroxy-dATP + H2O <=> 2-Hydroxy-dAMP + Diphosphate (R09833__cytop), EC 3.6.1.56
   2-Hydroxy-dATP + H2O ⇌ 2-Hydroxy-dAMP + Diphosphate  (cytoplasmic)
   Genes: EGV95800_1
   KEGG R09833

520. 7-(Dihydroxymethyl)bacteriochlorophyllide c <=> Bacteriochlorophyllide e + H2O (R11709__cytop), EC 1.17.98.2
   7-(Dihydroxymethyl)bacteriochlorophyllide c ⇌ H2O + Bacteriochlorophyllide e  (cytoplasmic)
   KEGG R11709

521. 3'-Phosphoadenylyl sulfate + Heparosan D-glucuronate <=> Adenosine 3',5'-bisphosphate + Heparosan-N-sulfate D-glucuronate (R13047__mito), EC 2.8.2.8
   3'-Phosphoadenylyl sulfate + Heparosan D-glucuronate ⇌ Heparosan-N-sulfate D-glucuronate + Adenosine 3',5'-bisphosphate  (mitochondria)
   Genes: EGW09036_1 or EGW13890_1 or EGW15284_1 or EGW06975_1 or EGV97807_1 or EGW10547_1
   KEGG R13047

522. 3'-Phosphoadenylyl sulfate + [Heparan sulfate]-glucosamine <=> Adenosine 3',5'-bisphosphate + [Heparan sulfate]-N-sulfoglucosamine (R02122__mito), EC 2.8.2.8
   3'-Phosphoadenylyl sulfate + [Heparan sulfate]-glucosamine ⇌ [Heparan sulfate]-N-sulfoglucosamine + Adenosine 3',5'-bisphosphate  (mitochondria)
   Genes: EGW10547_1 or EGW06975_1 or EGW13890_1 or EGW15284_1 or EGV97807_1 or EGW09036_1
   KEGG R02122

523. 2 Glutathione + NAD+ <=> Glutathione disulfide + NADH + H+ (R00094__pero), EC 1.8.1.7
   NAD+ + 2 Glutathione ⇌ NADH + Glutathione disulfide + H+  (peroxisome)
   Genes: EGV98435_1 or EGV97593_1
   KEGG R00094

524. Ubiquinone + NADH + H+ + 4 H+ <=> Ubiquinol + NAD+ + 4 H+ (R11945__cytop), EC 7.1.1.2
   NADH + Ubiquinone ⇌ Ubiquinol + NAD+  (cytoplasmic)
   Genes: EGW08528_1 or EGW12362_1 or EGW03953_1 or EGW08564_1 or EGW02354_1
   KEGG R11945

525. Bis(5'-adenosyl) pentaphosphate + H2O <=> Adenosine tetraphosphate + AMP (R09882__cytop), EC 3.6.1.60
   Bis(5'-adenosyl) pentaphosphate + H2O ⇌ Adenosine tetraphosphate + AMP  (cytoplasmic)
   Genes: EGW06761_1
   KEGG R09882

526. Protein N(pi)-phospho-L-histidine + H2O <=> Protein histidine + Orthophosphate (R11258__cytop), EC 3.9.1.3
   Protein N(pi)-phospho-L-histidine + H2O ⇌ Protein histidine + Orthophosphate  (cytoplasmic)
   Genes: EGW14296_1
   KEGG R11258

527. Protein N(tau)-phospho-L-histidine + H2O <=> Protein histidine + Orthophosphate (R11259__cytop), EC 3.9.1.3
   Protein N(tau)-phospho-L-histidine + H2O ⇌ Protein histidine + Orthophosphate  (cytoplasmic)
   Genes: EGW14296_1
   KEGG R11259

528. UDP-alpha-D-galactose + N-Acetyllactosamine <=> UDP + alpha-D-Galactosyl-1,3-beta-D-galactosyl-1,4-N-acetyl-D-glucosamine (R04531__extr), EC 2.4.1.87
   UDP-alpha-D-galactose + N-Acetyllactosamine ⇌ alpha-D-Galactosyl-1,3-beta-D-galactosyl-1,4-N-acetyl-D-glucosamine + UDP  (extracellular)
   Genes: EGW00091_1 or EGW07230_1 or EGW13702_1 or EGV99699_1 or EGW06903_1 or EGV99698_1 or EGW10041_1 or EGW14229_1
   KEGG R04531

529. ATP + L-Selenomethionine + H2O <=> Orthophosphate + Diphosphate + Se-Adenosylselenomethionine (R04771__pero), EC 2.5.1.6
   H2O + ATP + L-Selenomethionine ⇌ Diphosphate + Se-Adenosylselenomethionine + Orthophosphate  (peroxisome)
   Genes: EGV93195_1 or EGV95145_1
   KEGG R04771

530. ATP + Phytanate + CoA <=> AMP + Diphosphate + Phytanoyl-CoA (R03631__vacu), EC 6.2.1.24
   ATP + Phytanate + CoA ⇌ AMP + Diphosphate + Phytanoyl-CoA  (vacuole)
   Genes: EGW09791_1
   KEGG R03631

531. Thioredoxin + ROOH <=> Thioredoxin disulfide + H2O + ROH (R12570__extr), EC 1.11.1.24
   ROOH + Thioredoxin ⇌ ROH + H2O + Thioredoxin disulfide  (extracellular)
   Genes: EGV94592_1 or EGW02857_1 or EGV96726_1 or EGW00605_1 or EGW11718_1
   KEGG R12570

532. beta-D-Mannoside + H2O <=> ROH + D-Mannose (R08613__extr), EC 3.2.1.25
   beta-D-Mannoside + H2O ⇌ ROH + D-Mannose  (extracellular)
   Genes: EGV99429_1
   KEGG R08613

533. Acetyl-CoA + 2-Arylethylamine <=> CoA + N-Acetyl-2-arylethylamine (R03760__cytop), EC 2.3.1.87
   2-Arylethylamine + Acetyl-CoA ⇌ N-Acetyl-2-arylethylamine + CoA  (cytoplasmic)
   Genes: EGW04693_1
   KEGG R03760

534. 3',5'-Cyclic nucleotide + H2O <=> Nucleoside 5'-phosphate (R03259__extr), EC 3.1.4.17
   3',5'-Cyclic nucleotide + H2O ⇌ Nucleoside 5'-phosphate  (extracellular)
   Genes: EGV99310_1 or EGW09522_1 or EGW00574_1 or EGV96195_1 or EGV96103_1 or EGV97285_1 or EGW04804_1 or EGV92051_1 or EGW09969_1 or EGW05185_1 or EGV97449_1 or EGV99060_1
   KEGG R03259

535. 5-(N-Methyl-4,5-dihydro-1H-pyrrol-2-yl)pyridin-2-ol + H2O <=> 6-Hydroxypseudooxynicotine (R11049__cytop), EC 1.5.3.5, 1.5.3.6
   H2O + 5-(N-Methyl-4,5-dihydro-1H-pyrrol-2-yl)pyridin-2-ol ⇌ 6-Hydroxypseudooxynicotine  (cytoplasmic)
   KEGG R11049

536. UDP-alpha-D-galactose + N-Acetyl-beta-D-glucosaminide <=> UDP + 1,3-beta-D-Galactosyl-N-acetyl-D-glucosaminyl-R (R11714__cytop), EC 2.4.1.86
   UDP-alpha-D-galactose + N-Acetyl-beta-D-glucosaminide ⇌ UDP + 1,3-beta-D-Galactosyl-N-acetyl-D-glucosaminyl-R  (cytoplasmic)
   Genes: EGW11225_1 or EGW13312_1 or EGV99836_1 or EGW12928_1 or EGW02039_1
   KEGG R11714

537. Reduced riboflavin + NADP+ <=> Riboflavin + NADPH + H+ (R05707__cytop), EC 1.5.1.41
   NADP+ + Reduced riboflavin ⇌ NADPH + H+ + Riboflavin  (cytoplasmic)
   KEGG R05707

538. ATP + HCO3- <=> ADP + Carboxyphosphate (R10948__cytop), EC 6.3.5.5
   ATP + HCO3- ⇌ Carboxyphosphate + ADP  (cytoplasmic)
   Genes: EGV91942_1 or EGV95871_1
   KEGG R10948

539. Ammonia + Carboxyphosphate <=> Carbamate + Orthophosphate (R10949__cytop), EC 6.3.5.5
   Carboxyphosphate + Ammonia ⇌ Orthophosphate + Carbamate  (cytoplasmic)
   Genes: EGV91942_1 or EGV95871_1
   KEGG R10949

540. Ammonia + HCO3- <=> Carbamate + H2O (R12185__cytop), EC 2.7.2.2
   Ammonia + HCO3- ⇌ Carbamate + H2O  (cytoplasmic)
   KEGG R12185

541. 8-Oxo-GDP + H2O <=> 8-Oxo-GMP + Orthophosphate (R12595__cytop), EC 3.6.1.58
   8-Oxo-GDP + H2O ⇌ 8-Oxo-GMP + Orthophosphate  (cytoplasmic)
   Genes: EGV91958_1 or EGV95430_1
   KEGG R12595

542. Monoamide of dicarboxylate + H2O <=> Dicarboxylate + Ammonia (R03804__cytop), EC 3.5.1.3
   Monoamide of dicarboxylate + H2O ⇌ Dicarboxylate + Ammonia  (cytoplasmic)
   Genes: EGW05887_1 or EGW08555_1
   KEGG R03804

543. ATP + Caldesmon <=> ADP + Caldesmon phosphate (R02884__extr), EC 2.7.11.17
   ATP + Caldesmon ⇌ ADP + Caldesmon phosphate  (extracellular)
   Genes: EGW11698_1 or EGW08628_1 or I79_000592 or EGW03638_1 or EGV91838_1 or EGW02427_1 or EGW08920_1 or EGW02624_1 or EGV95434_1 or EGW06189_1 or EGW10107_1 or EGV97810_1 or EGW12697_1
   KEGG R02884

544. 3'-Phosphopolynucleotide + H2O <=> Polynucleotide + Orthophosphate (R02248__nucl), EC 3.1.3.32
   H2O + 3'-Phosphopolynucleotide ⇌ Polynucleotide + Orthophosphate  (nuclear)
   Genes: EGW13428_1
   KEGG R02248

545. tRNA precursor + 2 CTP + ATP <=> tRNA with a 3' CCA end + 3 Diphosphate (R09382__cytop)
   2 CTP + tRNA precursor + ATP ⇌ 3 Diphosphate + tRNA with a 3' CCA end  (cytoplasmic)
   KEGG R09382

546. tRNA with a 3' CC end + ATP <=> tRNA with a 3' CCA end + Diphosphate (R09386__cytop)
   tRNA with a 3' CC end + ATP ⇌ Diphosphate + tRNA with a 3' CCA end  (cytoplasmic)
   KEGG R09386

547. S-Adenosyl-L-methionine + tRNA uridine <=> 5'-Methylthioadenosine + 3-[(3S)-3-Amino-3-carboxypropyl]-uridine in tRNA (R03019__cytop)
   tRNA uridine + S-Adenosyl-L-methionine ⇌ 3-[(3S)-3-Amino-3-carboxypropyl]-uridine in tRNA + 5'-Methylthioadenosine  (cytoplasmic)
   KEGG R03019

548. S-Adenosyl-L-methionine + L-Histidine-[translation elongation factor 2] <=> 5'-Methylthioadenosine + Peptide 2-(3-carboxy-3-aminopropyl)-L-histidine (R10455__cytop), EC 2.5.1.108
   L-Histidine-[translation elongation factor 2] + S-Adenosyl-L-methionine ⇌ 5'-Methylthioadenosine + Peptide 2-(3-carboxy-3-aminopropyl)-L-histidine  (cytoplasmic)
   Genes: EGW14224_1
   KEGG R10455

549. 8alpha-Hydroxygermacra-1(10),4,11(13)-trien-12-oate <=> 8-epi-Inunolide + H2O (R12274__cytop), EC 1.14.14.170
   8alpha-Hydroxygermacra-1(10),4,11(13)-trien-12-oate ⇌ 8-epi-Inunolide + H2O  (cytoplasmic)
   KEGG R12274

550. ATP + (R)-Lipoate + Lipoyl-carrier protein E2 <=> Enzyme N6-(lipoyl)lysine + AMP + Diphosphate (R12449__cytop)
   (R)-Lipoate + Lipoyl-carrier protein E2 + ATP ⇌ Enzyme N6-(lipoyl)lysine + Diphosphate + AMP  (cytoplasmic)
   KEGG R12449

551. 4-Methyl-2-oxopentanoate + Enzyme N6-(lipoyl)lysine <=> [Dihydrolipoyllysine-residue (2-methylpropanoyl)transferase] S-(3-methylbutanoyl)dihydrolipoyllysine + CO2 (R01702__cytop)
   Enzyme N6-(lipoyl)lysine + 4-Methyl-2-oxopentanoate ⇌ [Dihydrolipoyllysine-residue (2-methylpropanoyl)transferase] S-(3-methylbutanoyl)dihydrolipoyllysine + CO2  (cytoplasmic)
   KEGG R01702

552. (S)-3-Methyl-2-oxopentanoic acid + Enzyme N6-(lipoyl)lysine <=> [Dihydrolipoyllysine-residue (2-methylpropanoyl)transferase] S-(2-methylbutanoyl)dihydrolipoyllysine + CO2 (R04225__cytop)
   Enzyme N6-(lipoyl)lysine + (S)-3-Methyl-2-oxopentanoic acid ⇌ [Dihydrolipoyllysine-residue (2-methylpropanoyl)transferase] S-(2-methylbutanoyl)dihydrolipoyllysine + CO2  (cytoplasmic)
   KEGG R04225

553. 3-Methyl-2-oxobutanoic acid + Enzyme N6-(lipoyl)lysine <=> [Dihydrolipoyllysine-residue (2-methylpropanoyl)transferase] S-(2-methylpropanoyl)dihydrolipoyllysine + CO2 (R01701__cytop)
   Enzyme N6-(lipoyl)lysine + 3-Methyl-2-oxobutanoic acid ⇌ [Dihydrolipoyllysine-residue (2-methylpropanoyl)transferase] S-(2-methylpropanoyl)dihydrolipoyllysine + CO2  (cytoplasmic)
   KEGG R01701

554. 3''-O-Acetyl-ADP-D-ribose + H2O <=> ADP-ribose + Acetate (R12390__pero), EC 3.1.1.106
   H2O + 3''-O-Acetyl-ADP-D-ribose ⇌ ADP-ribose + Acetate  (peroxisome)
   Genes: EGW02844_1
   KEGG R12390

555. O-Acetyl-ADP-ribose + H2O <=> ADP-ribose + Acetate (R12391__pero), EC 3.1.1.106
   O-Acetyl-ADP-ribose + H2O ⇌ ADP-ribose + Acetate  (peroxisome)
   Genes: EGW02844_1
   KEGG R12391

556. ATP + D-Ribose 5-phosphate <=> Diphosphate + ADP-ribose (R11553__pero), EC 2.7.7.96
   D-Ribose 5-phosphate + ATP ⇌ Diphosphate + ADP-ribose  (peroxisome)
   Genes: EGV95430_1
   KEGG R11553

557. ATP + L-Carnitine + CoA <=> AMP + Diphosphate + L-Carnitinyl-CoA (R11632__mito), EC 6.2.1.48
   ATP + CoA + L-Carnitine ⇌ L-Carnitinyl-CoA + Diphosphate + AMP  (mitochondria)
   Genes: I79_000217
   KEGG R11632

558. UDP-glucuronate + N-Acetyl-beta-D-galactosaminyl-(1->4)-beta-D-glucuronosylproteoglycan <=> UDP + beta-D-Glucuronosyl-(1->3)-N-acetyl-beta-D-galactosaminyl-(1->4)-beta-D-glucuronosylproteoglycan (R07336__vacu), EC 2.4.1.226
   N-Acetyl-beta-D-galactosaminyl-(1->4)-beta-D-glucuronosylproteoglycan + UDP-glucuronate ⇌ UDP + beta-D-Glucuronosyl-(1->3)-N-acetyl-beta-D-galactosaminyl-(1->4)-beta-D-glucuronosylproteoglycan  (vacuole)
   Genes: EGV99421_1 or EGV91779_1 or EGV97756_1 or EGW07808_1 or EGW04594_1
   KEGG R07336

559. (9S,10S)-10-Hydroxy-9-(phosphonooxy)octadecanoate + H2O <=> (9S,10S)-9,10-Dihydroxyoctadecanoate + Orthophosphate (R07582__cytop), EC 3.1.3.76
   (9S,10S)-10-Hydroxy-9-(phosphonooxy)octadecanoate + H2O ⇌ (9S,10S)-9,10-Dihydroxyoctadecanoate + Orthophosphate  (cytoplasmic)
   Genes: EGW05787_1 or EGV95481_1
   KEGG R07582

560. DL-Glycerol 1-phosphate + H2O <=> Glycerol + Orthophosphate (R08658__mito), EC 3.1.3.21
   H2O + DL-Glycerol 1-phosphate ⇌ Glycerol + Orthophosphate  (mitochondria)
   Genes: EGW04455_1
   KEGG R08658

561. 2-Acylglycerol + H2O <=> Glycerol + Fatty acid (R01352__mito), EC 3.1.1.23
   H2O + 2-Acylglycerol ⇌ Fatty acid + Glycerol  (mitochondria)
   Genes: EGV95286_1 or EGW11088_1 or EGV97309_1 or EGV92986_1 or EGW10311_1 or EGW10450_1 or EGW06871_1
   KEGG R01352

562. Phosphatidylcholine + 2 H2O <=> sn-Glycero-3-phosphocholine + 2 Fatty acid (R01309__mito), EC 3.1.1.5
   2 H2O + Phosphatidylcholine ⇌ 2 Fatty acid + sn-Glycero-3-phosphocholine  (mitochondria)
   Genes: EGV93679_1 or EGV97248_1 or EGV97246_1 or EGW14398_1 or EGV94893_1 or EGV99553_1 or EGW07286_1 or EGW07285_1 or EGV98332_1 or EGW00201_1
   KEGG R01309

563. sn-Glycerol 1-phosphate + H2O <=> Glycerol + Orthophosphate (R07298__mito), EC 3.1.3.21
   sn-Glycerol 1-phosphate + H2O ⇌ Glycerol + Orthophosphate  (mitochondria)
   Genes: EGW04455_1
   KEGG R07298

564. UDP-alpha-D-galactose + N-Acetyl-beta-D-glucosaminyl-glycopeptide <=> UDP + beta-D-Galactosyl-1,4-N-acetyl-beta-D-glucosaminylglycopeptide (R04495__vacu), EC 2.4.1.38
   N-Acetyl-beta-D-glucosaminyl-glycopeptide + UDP-alpha-D-galactose ⇌ UDP + beta-D-Galactosyl-1,4-N-acetyl-beta-D-glucosaminylglycopeptide  (vacuole)
   Genes: EGW05509_1 or EGW02404_1 or EGW08775_1 or EGW13248_1 or EGW08108_1
   KEGG R04495

565. Androstan-3alpha,17beta-diol + NAD+ <=> Dihydrotestosterone + NADH + H+ (R04330__mito), EC 1.1.1.53
   Androstan-3alpha,17beta-diol + NAD+ ⇌ H+ + Dihydrotestosterone + NADH  (mitochondria)
   Genes: EGW12484_1 or EGW12486_1 or EGW02330_1 or I79_000025 or EGV99045_1 or EGW12535_1 or I79_000024
   KEGG R04330

566. S-Palmitoylprotein + H2O <=> Hexadecanoic acid + [Protein]-L-cysteine (R08602__mito), EC 3.1.2.22
   H2O + S-Palmitoylprotein ⇌ Hexadecanoic acid + [Protein]-L-cysteine  (mitochondria)
   Genes: I79_000090 or EGW00043_1 or EGV92589_1 or EGV91517_1 or EGW03419_1 or EGW04771_1 or EGV92773_1 or I79_000900 or EGV99521_1 or EGW09775_1 or EGW10178_1
   KEGG R08602

567. Hexadecanoic acid + Protein <=> Palmitoyl-protein + H2O (R01705__mito), EC 3.1.2.22
   Protein + Hexadecanoic acid ⇌ Palmitoyl-protein + H2O  (mitochondria)
   Genes: EGV91517_1 or EGV92589_1 or EGV99521_1 or EGW03419_1 or EGW09775_1 or EGW10178_1 or EGV92773_1 or EGW00043_1 or EGW04771_1 or I79_000900 or I79_000090
   KEGG R01705

568. NAD+ + Protein-L-arginine <=> Nicotinamide + Protein-omega-N-(ADP-D-ribosyl)-L-arginine (R00555__extr), EC 2.4.2.31
   NAD+ + Protein-L-arginine ⇌ Protein-omega-N-(ADP-D-ribosyl)-L-arginine + Nicotinamide  (extracellular)
   Genes: EGW06642_1 or EGV96284_1 or EGW14882_1 or EGV96283_1 or EGV96654_1 or EGV95054_1 or EGW15070_1
   KEGG R00555

569. Naringenin 7-O-beta-D-glucoside + H2O <=> Naringenin + beta-D-Glucose (R13081__cytop), EC 3.2.1.21
   Naringenin 7-O-beta-D-glucoside + H2O ⇌ beta-D-Glucose + Naringenin  (cytoplasmic)
   Genes: EGV98875_1 or EGV98978_1 or EGW14111_1 or EGW04314_1
   KEGG R13081

570. Genistin + H2O <=> Genistein + beta-D-Glucose (R13052__cytop), EC 3.2.1.21
   Genistin + H2O ⇌ beta-D-Glucose + Genistein  (cytoplasmic)
   Genes: EGW14111_1 or EGV98875_1 or EGV98978_1 or EGW04314_1
   KEGG R13052

571. Isoquercitrin + H2O <=> Quercetin + beta-D-Glucose (R13065__cytop), EC 3.2.1.21
   Isoquercitrin + H2O ⇌ beta-D-Glucose + Quercetin  (cytoplasmic)
   Genes: EGV98978_1 or EGW04314_1 or EGV98875_1 or EGW14111_1
   KEGG R13065

572. Daidzin + H2O <=> Daidzein + beta-D-Glucose (R13051__cytop), EC 3.2.1.21
   Daidzin + H2O ⇌ beta-D-Glucose + Daidzein  (cytoplasmic)
   Genes: EGV98978_1 or EGV98875_1 or EGW04314_1 or EGW14111_1
   KEGG R13051

573. sn-Glycerol 3-phosphate + Quinone <=> Glycerone phosphate + Hydroquinone (R00849__mito), EC 1.1.5.3
   sn-Glycerol 3-phosphate + Quinone ⇌ Hydroquinone + Glycerone phosphate  (mitochondria)
   Genes: EGW05701_1
   KEGG R00849

574. Hydrogen sulfide + Glutathione + Quinone <=> S-Sulfanylglutathione + Hydroquinone (R11929__mito), EC 1.8.5.8
   Hydrogen sulfide + Glutathione + Quinone ⇌ Hydroquinone + S-Sulfanylglutathione  (mitochondria)
   Genes: EGV93660_1
   KEGG R11929

575. sn-Glycerol 3-phosphate + Ubiquinone <=> Glycerone phosphate + Ubiquinol (R08657__mito), EC 1.1.5.3
   Ubiquinone + sn-Glycerol 3-phosphate ⇌ Ubiquinol + Glycerone phosphate  (mitochondria)
   Genes: EGW05701_1
   KEGG R08657

576. NADPH + H+ + Oxygen <=> NADP+ + Hydrogen peroxide (R07172__cytop), EC 1.6.3.1
   NADPH + Oxygen + H+ ⇌ NADP+ + Hydrogen peroxide  (cytoplasmic)
   Genes: EGV98850_1
   KEGG R07172

577. UDP-N-acetyl-alpha-D-glucosamine + [Protein]-L-threonine <=> UDP + [Protein]-3-O-(N-acetyl-D-glucosaminyl)-L-threonine (R09677__mito), EC 2.4.1.255
   UDP-N-acetyl-alpha-D-glucosamine + [Protein]-L-threonine ⇌ UDP + [Protein]-3-O-(N-acetyl-D-glucosaminyl)-L-threonine  (mitochondria)
   Genes: EGW13500_1 or I79_000378
   KEGG R09677

578. (S)-2,3,4,5-Tetrahydropyridine-2-carboxylate + NADP+ + 2 H2O <=> L-2-Aminoadipate + NADPH + H+ (R11232__cytop), EC 1.2.1.31
   NADP+ + 2 H2O + (S)-2,3,4,5-Tetrahydropyridine-2-carboxylate ⇌ L-2-Aminoadipate + NADPH + H+  (cytoplasmic)
   Genes: EGW14282_1
   KEGG R11232

579. (S)-2,3,4,5-Tetrahydropyridine-2-carboxylate + NAD+ + 2 H2O <=> L-2-Aminoadipate + NADH + H+ (R11231__cytop), EC 1.2.1.31
   NAD+ + 2 H2O + (S)-2,3,4,5-Tetrahydropyridine-2-carboxylate ⇌ L-2-Aminoadipate + NADH + H+  (cytoplasmic)
   Genes: EGW14282_1
   KEGG R11231

580. N(omega)-(ADP-D-ribosyl)-L-arginine + H2O <=> L-Arginine + ADP-ribose (R01886__mito), EC 3.2.2.19
   H2O + N(omega)-(ADP-D-ribosyl)-L-arginine ⇌ L-Arginine + ADP-ribose  (mitochondria)
   Genes: EGW07248_1 or EGW13240_1
   KEGG R01886

581. Protein-omega-N-(ADP-D-ribosyl)-L-arginine + H2O <=> ADP-ribose + Protein-L-arginine (R07626__mito), EC 3.2.2.19
   Protein-omega-N-(ADP-D-ribosyl)-L-arginine + H2O ⇌ Protein-L-arginine + ADP-ribose  (mitochondria)
   Genes: EGW07248_1 or EGW13240_1
   KEGG R07626

582. 2 S-Adenosyl-L-methionine + Protein-L-arginine <=> 2 S-Adenosyl-L-homocysteine + Protein N(omega),N(omega)'-dimethyl-L-arginine (R11220__mito), EC 2.1.1.320
   Protein-L-arginine + 2 S-Adenosyl-L-methionine ⇌ 2 S-Adenosyl-L-homocysteine + Protein N(omega),N(omega)'-dimethyl-L-arginine  (mitochondria)
   Genes: EGW10164_1 or EGV98706_1 or EGV92210_1
   KEGG R11220

583. S-Adenosyl-L-methionine + Protein N(omega)-methyl-L-arginine <=> S-Adenosyl-L-homocysteine + Protein N(omega),N(omega)'-dimethyl-L-arginine (R11218__mito), EC 2.1.1.320
   S-Adenosyl-L-methionine + Protein N(omega)-methyl-L-arginine ⇌ S-Adenosyl-L-homocysteine + Protein N(omega),N(omega)'-dimethyl-L-arginine  (mitochondria)
   Genes: EGW10164_1 or EGV98706_1 or EGV92210_1
   KEGG R11218

584. Protein glutamine + S-Adenosyl-L-methionine <=> Protein N5-methyl-L-glutamine + S-Adenosyl-L-homocysteine (R10806__mito), EC 2.1.1.297
   Protein glutamine + S-Adenosyl-L-methionine ⇌ S-Adenosyl-L-homocysteine + Protein N5-methyl-L-glutamine  (mitochondria)
   Genes: EGW08895_1
   KEGG R10806

585. S-Adenosyl-L-methionine + Protein-L-arginine <=> S-Adenosyl-L-homocysteine + Protein N(omega)-methyl-L-arginine (R11216__mito), EC 2.1.1.320
   Protein-L-arginine + S-Adenosyl-L-methionine ⇌ S-Adenosyl-L-homocysteine + Protein N(omega)-methyl-L-arginine  (mitochondria)
   Genes: EGV98706_1 or EGW10164_1 or EGV92210_1
   KEGG R11216

586. S-Adenosyl-L-methionine + 3-Demethylubiquinol <=> S-Adenosyl-L-homocysteine + Ubiquinol (R12657__mito), EC 2.1.1.64
   3-Demethylubiquinol + S-Adenosyl-L-methionine ⇌ S-Adenosyl-L-homocysteine + Ubiquinol  (mitochondria)
   Genes: EGV98791_1
   KEGG R12657

587. GDP-L-fucose + beta-D-Galactosyl-R <=> GDP + alpha-L-Fucosyl-1,2-beta-D-galactoside (R04081__vacu), EC 2.4.1.69
   beta-D-Galactosyl-R + GDP-L-fucose ⇌ alpha-L-Fucosyl-1,2-beta-D-galactoside + GDP  (vacuole)
   Genes: EGW03969_1 or EGW03975_1
   KEGG R04081

588. (3S)-3-Hydroxyacyl-CoA <=> (3E)-3-Enoyl-CoA + H2O (R07314__mito), EC 4.2.1.17
   (3S)-3-Hydroxyacyl-CoA ⇌ H2O + (3E)-3-Enoyl-CoA  (mitochondria)
   Genes: EGW10076_1 or EGW11463_1 or EGV95900_1 or EGV95842_1
   KEGG R07314

589. N-(4-Oxobutylpyrrolinium) ion <=> 1-Formylpyrrolizidine + H+ (R13140__cytop), EC 1.4.3.27
   N-(4-Oxobutylpyrrolinium) ion ⇌ 1-Formylpyrrolizidine + H+  (cytoplasmic)
   KEGG R13140

590. Maltodextrin + H2O <=> Maltose (R11262__extr), EC 3.2.1.1
   Maltodextrin + H2O ⇌ Maltose  (extracellular)
   Genes: EGV96609_1 or EGV96608_1
   KEGG R11262

591. ATP + 3alpha,7alpha,12alpha-Trihydroxy-5beta-cholestanoate + CoA <=> AMP + Diphosphate + 3alpha,7alpha,12alpha-Trihydroxy-5beta-cholestanoyl-CoA (R04580__vacu), EC 6.2.1.7
   ATP + CoA + 3alpha,7alpha,12alpha-Trihydroxy-5beta-cholestanoate ⇌ 3alpha,7alpha,12alpha-Trihydroxy-5beta-cholestanoyl-CoA + AMP + Diphosphate  (vacuole)
   Genes: EGW09791_1 or EGW09792_1
   KEGG R04580

592. Naringenin 7-O-beta-D-glucoside + H2O <=> Naringenin + beta-D-Glucose (R13081__extr), EC 3.2.1.21
   Naringenin 7-O-beta-D-glucoside + H2O ⇌ Naringenin + beta-D-Glucose  (extracellular)
   Genes: EGV98875_1 or EGV98978_1 or EGW04314_1 or EGW14111_1
   KEGG R13081

593. Isoquercitrin + H2O <=> Quercetin + beta-D-Glucose (R13065__extr), EC 3.2.1.21
   Isoquercitrin + H2O ⇌ beta-D-Glucose + Quercetin  (extracellular)
   Genes: EGV98875_1 or EGV98978_1 or EGW14111_1 or EGW04314_1
   KEGG R13065

594. Daidzin + H2O <=> Daidzein + beta-D-Glucose (R13051__extr), EC 3.2.1.21
   Daidzin + H2O ⇌ Daidzein + beta-D-Glucose  (extracellular)
   Genes: EGW14111_1 or EGV98978_1 or EGW04314_1 or EGV98875_1
   KEGG R13051

595. Genistin + H2O <=> Genistein + beta-D-Glucose (R13052__extr), EC 3.2.1.21
   Genistin + H2O ⇌ beta-D-Glucose + Genistein  (extracellular)
   Genes: EGW14111_1 or EGW04314_1 or EGV98875_1 or EGV98978_1
   KEGG R13052

596. Pseudouridine 5'-phosphate + H2O <=> Pseudouridine + Orthophosphate (R11180__cytop), EC 3.1.3.96
   Pseudouridine 5'-phosphate + H2O ⇌ Orthophosphate + Pseudouridine  (cytoplasmic)
   Genes: EGW05199_1 or EGW12825_1
   KEGG R11180

597. Tetrahydrobiopterin + NADP+ <=> 7,8-Dihydrobiopterin + NADPH + H+ (R11765__cytop), EC 1.5.1.33, 1.5.1.3
   NADP+ + Tetrahydrobiopterin ⇌ 7,8-Dihydrobiopterin + NADPH + H+  (cytoplasmic)
   Genes: EGW11504_1
   KEGG R11765

598. 7,8-Dihydrobiopterin + NADP+ <=> Sepiapterin + NADPH + H+ (R02975__cytop), EC 1.1.1.184, 1.1.1.153
   7,8-Dihydrobiopterin + NADP+ ⇌ NADPH + Sepiapterin + H+  (cytoplasmic)
   Genes: EGW00848_1 or EGW00852_1 or EGW12318_1 or EGV95750_1 or EGW11570_1 or EGW11572_1 or EGW00850_1 or EGW11568_1 or EGW00847_1 or EGW00853_1 or EGW00851_1 or EGW00854_1 or EGW12588_1 or EGW02924_1
   KEGG R02975

599. Purine deoxyribonucleoside + Orthophosphate <=> Purine + 2-Deoxy-D-ribose 1-phosphate (R10244__cytop), EC 2.4.2.1
   Purine deoxyribonucleoside + Orthophosphate ⇌ 2-Deoxy-D-ribose 1-phosphate + Purine  (cytoplasmic)
   Genes: EGW13141_1 or EGV97085_1
   KEGG R10244

600. N-D-Ribosylpurine + Orthophosphate <=> Purine + alpha-D-Ribose 1-phosphate (R08368__cytop), EC 2.4.2.1
   N-D-Ribosylpurine + Orthophosphate ⇌ Purine + alpha-D-Ribose 1-phosphate  (cytoplasmic)
   Genes: EGV97085_1 or EGW13141_1
   KEGG R08368

601. alpha-L-Fucoside + H2O <=> Alcohol + L-Fucose (R03162__extr), EC 3.2.1.51
   alpha-L-Fucoside + H2O ⇌ Alcohol + L-Fucose  (extracellular)
   Genes: EGW04775_1
   KEGG R03162

602. Orthophosphoric monoester + H2O <=> Alcohol + Orthophosphate (R00626__extr), EC 3.1.3.1
   Orthophosphoric monoester + H2O ⇌ Orthophosphate + Alcohol  (extracellular)
   Genes: EGW09020_1 or EGW09022_1 or EGW09023_1 or EGW12202_1 or EGW09024_1
   KEGG R00626

603. Ester + H2O <=> Alcohol + Carboxylate (R00630__extr), EC 3.1.1.1
   Ester + H2O ⇌ Carboxylate + Alcohol  (extracellular)
   Genes: EGV97342_1 or EGW11230_1 or EGW11237_1 or EGW14864_1 or EGW09802_1 or EGW14861_1 or EGW09807_1 or EGV97018_1 or EGV97339_1 or EGW11233_1 or EGW14862_1 or EGW11228_1 or EGW11231_1 or EGV97338_1 or EGW09803_1 or EGW11232_1 or EGV97020_1 or EGV97340_1 or EGW11229_1 or EGW11236_1 or EGV97341_1 or EGW00045_1 or EGW09806_1 or EGV97019_1 or EGW00046_1
   KEGG R00630

604. Triacylglycerol + H2O <=> Diacylglycerol + Carboxylate (R01369__extr), EC 3.1.1.34
   Triacylglycerol + H2O ⇌ Diacylglycerol + Carboxylate  (extracellular)
   Genes: EGW05872_1 or I79_000173
   KEGG R01369

605. Phosphatidylcholine + H2O <=> 2-Acyl-sn-glycero-3-phosphocholine + Carboxylate (R01314__extr), EC 3.1.1.32
   Phosphatidylcholine + H2O ⇌ 2-Acyl-sn-glycero-3-phosphocholine + Carboxylate  (extracellular)
   Genes: EGV94663_1 or I79_000173 or EGW09149_1 or EGW01220_1 or EGW05872_1
   KEGG R01314

606. Phosphatidylcholine + H2O <=> 1-Acyl-sn-glycero-3-phosphocholine + Carboxylate (R01313__extr), EC 3.1.1.4
   Phosphatidylcholine + H2O ⇌ 1-Acyl-sn-glycero-3-phosphocholine + Carboxylate  (extracellular)
   Genes: EGW10305_1 or EGV96853_1 or EGV96347_1 or EGV96852_1 or EGW05310_1 or EGW05549_1 or EGV97250_1 or EGW05311_1 or EGW05313_1 or EGW14398_1 or EGV98332_1 or EGW05315_1 or I79_001232 or EGW05312_1 or EGV99553_1 or EGW07116_1 or EGV96855_1 or EGV96856_1 or EGW09149_1 or EGW04364_1 or EGV97246_1 or EGV96858_1 or EGW15267_1 or EGV97248_1 or EGV96857_1 or EGW14772_1 or EGW05314_1 or EGW05316_1 or EGV97247_1
   KEGG R01313

607. N-Acylsphingosine + H2O <=> Carboxylate + Sphingosine (R01493__extr), EC 3.5.1.23
   N-Acylsphingosine + H2O ⇌ Sphingosine + Carboxylate  (extracellular)
   Genes: EGV98348_1 or EGV93739_1 or EGW01194_1 or EGV99921_1
   KEGG R01493

608. D-Glucosylsphingosine + H2O <=> D-Glucose + Sphingosine (R13178__extr), EC 3.2.1.45
   D-Glucosylsphingosine + H2O ⇌ Sphingosine + D-Glucose  (extracellular)
   Genes: EGV98083_1 or EGW07878_1
   KEGG R13178

609. Psychosine + H2O <=> D-Galactose + Sphingosine (R13179__extr), EC 3.2.1.46
   Psychosine + H2O ⇌ Sphingosine + D-Galactose  (extracellular)
   Genes: EGV98083_1 or EGW07878_1 or I79_001290
   KEGG R13179

610. alpha-D-Galactosyl-(1->4)-beta-D-galactosyl-(1->4)-beta-D-glucosyl-(1<->1)-ceramide + H2O <=> D-Galactose + Lactosylceramide (R03618__extr), EC 3.2.1.22
   alpha-D-Galactosyl-(1->4)-beta-D-galactosyl-(1->4)-beta-D-glucosyl-(1<->1)-ceramide + H2O ⇌ D-Galactose + Lactosylceramide  (extracellular)
   Genes: EGW10683_1 or EGV94173_1
   KEGG R03618

611. GA1 + H2O <=> GA2 + D-Galactose (R05112__extr), EC 3.2.1.23
   GA1 + H2O ⇌ GA2 + D-Galactose  (extracellular)
   Genes: EGW07412_1 or I79_001093 or EGW04708_1 or I79_001092
   KEGG R05112

612. GA2 + H2O <=> Lactosylceramide + N-Acetyl-D-galactosamine (R03492__extr), EC 3.2.1.52
   GA2 + H2O ⇌ N-Acetyl-D-galactosamine + Lactosylceramide  (extracellular)
   Genes: EGW06298_1 or EGW03263_1 or EGW04522_1
   KEGG R03492

613. alpha-D-Galactosyl-(1->4)-beta-D-galactosyl-(1->4)-beta-D-glucosyl-(1<->1)-ceramide + N-Acetyl-D-galactosamine <=> Globoside + H2O (R04184__extr), EC 3.2.1.52
   N-Acetyl-D-galactosamine + alpha-D-Galactosyl-(1->4)-beta-D-galactosyl-(1->4)-beta-D-glucosyl-(1<->1)-ceramide ⇌ Globoside + H2O  (extracellular)
   Genes: EGW03263_1 or EGW04522_1 or EGW06298_1
   KEGG R04184

614. Gangliotriaosylceramide-II3 sulfate + H2O <=> Lactosylceramide sulfate + N-Acetyl-D-galactosamine (R12963__extr), EC 3.2.1.52
   Gangliotriaosylceramide-II3 sulfate + H2O ⇌ Lactosylceramide sulfate + N-Acetyl-D-galactosamine  (extracellular)
   Genes: EGW04522_1 or EGW06298_1 or EGW03263_1
   KEGG R12963

615. Lactose + H2O <=> D-Glucose + beta-D-Galactose (R01100__extr), EC 3.2.1.23
   Lactose + H2O ⇌ beta-D-Galactose + D-Glucose  (extracellular)
   Genes: EGW04708_1 or EGW07412_1 or I79_001093 or I79_001092
   KEGG R01100

616. Cyanoglycoside + H2O <=> Cyanohydrin + D-Glucose (R04949__extr), EC 3.2.1.21
   H2O + Cyanoglycoside ⇌ Cyanohydrin + D-Glucose  (extracellular)
   Genes: EGV98875_1 or EGW04314_1 or EGV98978_1 or EGW14111_1
   KEGG R04949

617. ATP + (R)-Lipoate + Lipoyl-carrier protein E2 <=> Enzyme N6-(lipoyl)lysine + AMP + Diphosphate (R12449__mito), EC 6.3.1.20
   ATP + (R)-Lipoate + Lipoyl-carrier protein E2 ⇌ Diphosphate + Enzyme N6-(lipoyl)lysine + AMP  (mitochondria)
   Genes: EGW10904_1
   KEGG R12449

618. (S)-3-Methyl-2-oxopentanoic acid + Enzyme N6-(lipoyl)lysine <=> [Dihydrolipoyllysine-residue (2-methylpropanoyl)transferase] S-(2-methylbutanoyl)dihydrolipoyllysine + CO2 (R04225__mito), EC 1.2.4.4
   (S)-3-Methyl-2-oxopentanoic acid + Enzyme N6-(lipoyl)lysine ⇌ CO2 + [Dihydrolipoyllysine-residue (2-methylpropanoyl)transferase] S-(2-methylbutanoyl)dihydrolipoyllysine  (mitochondria)
   Genes: EGV94949_1 or EGV95045_1
   KEGG R04225

619. 3-Methyl-2-oxobutanoic acid + Enzyme N6-(lipoyl)lysine <=> [Dihydrolipoyllysine-residue (2-methylpropanoyl)transferase] S-(2-methylpropanoyl)dihydrolipoyllysine + CO2 (R01701__mito), EC 1.2.4.4
   3-Methyl-2-oxobutanoic acid + Enzyme N6-(lipoyl)lysine ⇌ CO2 + [Dihydrolipoyllysine-residue (2-methylpropanoyl)transferase] S-(2-methylpropanoyl)dihydrolipoyllysine  (mitochondria)
   Genes: EGV94949_1 or EGV95045_1
   KEGG R01701

620. 2-Oxoglutarate + Enzyme N6-(lipoyl)lysine <=> [Dihydrolipoyllysine-residue succinyltransferase] S-succinyldihydrolipoyllysine + CO2 (R01700__mito), EC 1.2.4.2
   Enzyme N6-(lipoyl)lysine + 2-Oxoglutarate ⇌ CO2 + [Dihydrolipoyllysine-residue succinyltransferase] S-succinyldihydrolipoyllysine  (mitochondria)
   Genes: EGW08634_1 or EGV95425_1
   KEGG R01700

621. 4-Methyl-2-oxopentanoate + Enzyme N6-(lipoyl)lysine <=> [Dihydrolipoyllysine-residue (2-methylpropanoyl)transferase] S-(3-methylbutanoyl)dihydrolipoyllysine + CO2 (R01702__mito), EC 1.2.4.4
   4-Methyl-2-oxopentanoate + Enzyme N6-(lipoyl)lysine ⇌ CO2 + [Dihydrolipoyllysine-residue (2-methylpropanoyl)transferase] S-(3-methylbutanoyl)dihydrolipoyllysine  (mitochondria)
   Genes: EGV95045_1 or EGV94949_1
   KEGG R01702

622. Methylamine + Oxygen + H2O <=> Formaldehyde + Ammonia + Hydrogen peroxide (R06154__extr), EC 1.4.3.21
   Oxygen + Methylamine + H2O ⇌ Ammonia + Hydrogen peroxide + Formaldehyde  (extracellular)
   Genes: EGV91793_1 or EGV97091_1 or EGW08065_1 or EGV91792_1 or EGW08067_1 or EGV97092_1
   KEGG R06154